Pathway: Metabolic pathways - Persicimonas caeni (part 7 of 7)
KEGG pathway pcay01100
Organism: Persicimonas caeni (Prokaryotes > Bacteria > Deltaproteobacteria > Persicimonas)
Derived from the reference map by orthology, which does not show that the pathway is active here.

## Further reactions
  L-Metanephrine <=> 3-Methoxy-4-hydroxyphenylglycolaldehyde. L-Metanephrine + H2O + Oxygen <=> 3-Methoxy-4-hydroxyphenylglycolaldehyde + Hydrogen peroxide + Methylamine (R04894, EC 1.4.3.4). Catalysed by monoamine oxidase: FRD00_27645.
  L-Normetanephrine <=> 3-Methoxy-4-hydroxyphenylglycolaldehyde. L-Normetanephrine + H2O + Oxygen <=> 3-Methoxy-4-hydroxyphenylglycolaldehyde + Ammonia + Hydrogen peroxide (R04893, EC 1.4.3.4). Catalysed by monoamine oxidase: FRD00_27645.
  N-Methylhydantoin <=> N-Carbamoylsarcosine. ATP + N-Methylhydantoin + 2 H2O <=> ADP + Orthophosphate + N-Carbamoylsarcosine (R03187, EC 3.5.2.14). Catalysed by N-methylhydantoinase A: FRD00_03030; N-methylhydantoinase B: FRD00_03025.
  L-Glutamate 5-semialdehyde <=> L-Glutamate. L-Glutamate 5-semialdehyde + NAD+ + H2O <=> L-Glutamate + NADH + H+ (R00245, EC 1.2.1.88). Catalysed by RHH-type transcriptional regulator, proline utilization regulon repressor / proline dehydrogenase / delta 1-pyrroline-5-carboxylate dehydrogenase: pruA.
  3'-Phosphoadenylyl sulfate <=> Adenylyl sulfate. 3'-Phosphoadenylyl sulfate + H2O <=> Adenylyl sulfate + Orthophosphate (R00508, EC 3.1.3.7). Catalysed by 3'(2'), 5'-bisphosphate nucleotidase: cysQ (FRD00_23470); bifunctional oligoribonuclease and PAP phosphatase NrnA: FRD00_27010.
  sn-Glycerol 3-phosphate <=> Glycerone phosphate. sn-Glycerol 3-phosphate + NAD+ <=> Glycerone phosphate + NADH + H+ (R00842, EC 1.1.1.94). Catalysed by glycerol-3-phosphate dehydrogenase (NAD(P)+): FRD00_11175, FRD00_11975.
  sn-Glycerol 3-phosphate <=> Glycerone phosphate. sn-Glycerol 3-phosphate + NADP+ <=> Glycerone phosphate + NADPH + H+ (R00844, EC 1.1.1.94). Catalysed by glycerol-3-phosphate dehydrogenase (NAD(P)+): FRD00_11175, FRD00_11975.
  sn-Glycerol 3-phosphate <=> Glycerol. ATP + Glycerol <=> ADP + sn-Glycerol 3-phosphate (R00847, EC 2.7.1.30). Catalysed by glycerol kinase: glpK (FRD00_19035).
  sn-Glycerol 3-phosphate <=> Glycerone phosphate. sn-Glycerol 3-phosphate + FAD <=> Glycerone phosphate + FADH2 (R00848, EC 1.1.5.3). Catalysed by glycerol-3-phosphate dehydrogenase: FRD00_27985; glycerol-3-phosphate dehydrogenase subunit B: FRD00_27980.
  Acylglycerone phosphate <=> O-Alkylglycerone phosphate. Acylglycerone phosphate + Long-chain alcohol <=> O-Alkylglycerone phosphate + Long-chain acid anion (R04311, EC 2.5.1.26). Catalysed by alkyldihydroxyacetonephosphate synthase: FRD00_12040, FRD00_19465.
  1,2-Diacyl-sn-glycerol <=> Phosphatidate. ATP + 1,2-Diacyl-sn-glycerol <=> ADP + Phosphatidate (R02240, EC 2.7.1.107). Catalysed by diacylglycerol kinase (ATP): FRD00_17385, FRD00_21035.
  1,2-Diacyl-sn-glycerol <=> 3-D-Glucosyl-1,2-diacylglycerol. UDP-glucose + 1,2-Diacyl-sn-glycerol <=> UDP + 3-D-Glucosyl-1,2-diacylglycerol (R02689, EC 2.4.1.315). Catalysed by processive 1,2-diacylglycerol beta-glucosyltransferase: FRD00_25965.
  3-D-Glucosyl-1,2-diacylglycerol <=> Diglucosyldiacylglycerol. 3-D-Glucosyl-1,2-diacylglycerol + UDP-glucose <=> Diglucosyldiacylglycerol + UDP (R04377, EC 2.4.1.315). Catalysed by processive 1,2-diacylglycerol beta-glucosyltransferase: FRD00_25965.
  3-(Methylthio)propanoate <=> 1,2-Dihydroxy-5-(methylthio)pent-1-en-3-one. 1,2-Dihydroxy-5-(methylthio)pent-1-en-3-one + Oxygen <=> 3-(Methylthio)propanoate + Formate + CO (R07363, EC 1.13.11.53). Catalysed by 1,2-dihydroxy-3-keto-5-methylthiopentene dioxygenase: FRD00_14525.
  Phosphatidylethanolamine <=> Phosphatidate. Phosphatidylethanolamine + H2O <=> Ethanolamine + Phosphatidate (R02051, EC 3.1.4.4). Catalysed by phospholipase D1/2: FRD00_29525.
  CDP-diacylglycerol <=> Phosphatidylglycerophosphate. CDP-diacylglycerol + sn-Glycerol 3-phosphate <=> CMP + Phosphatidylglycerophosphate (R01801, EC 2.7.8.5). Catalysed by CDP-diacylglycerol---glycerol-3-phosphate 3-phosphatidyltransferase: FRD00_23440, pgsA (FRD00_27480).
  Phosphatidylglycerophosphate <=> Phosphatidylglycerol. Phosphatidylglycerophosphate + H2O <=> Phosphatidylglycerol + Orthophosphate (R02029, EC 3.1.3.27). Catalysed by phosphatidylglycerophosphatase A: FRD00_09205, FRD00_10825.
  Cardiolipin <=> Phosphatidylglycerol. 2 Phosphatidylglycerol <=> Cardiolipin + Glycerol (R07390, EC 2.7.8.-). Catalysed by cardiolipin synthase A/B: cls (FRD00_11840), cls (FRD00_24185).
  D-Glucose 6-phosphate <=> D-Glucose. ATP + D-Glucose <=> ADP + D-Glucose 6-phosphate (R00299, EC 2.7.1.2). Catalysed by glucokinase: FRD00_15035.
  D-Glucose 6-phosphate <=> D-Fructose 6-phosphate (R00771, EC 5.3.1.9). Catalysed by glucose-6-phosphate isomerase: FRD00_28280.
  D-Glucose 6-phosphate <=> 1D-myo-Inositol 3-phosphate (R07324, EC 5.5.1.4). Catalysed by myo-inositol-1-phosphate synthase: FRD00_09230, FRD00_10845.
  D-Ornithine <=> 5-Amino-2-oxopentanoic acid. D-Ornithine + 2-Oxo acid <=> 5-Amino-2-oxopentanoic acid + D-Amino acid (R02459, EC 2.6.1.21). Catalysed by D-alanine transaminase: FRD00_26645.
  Glutathione <=> Cys-Gly. Glutathione + H2O <=> Cys-Gly + L-Glutamate (R00494, EC 3.4.19.13). Catalysed by gamma-glutamyltranspeptidase / glutathione hydrolase: ggt (FRD00_03885).
  Cys-Gly <=> Glycine + L-Cysteine. Cys-Gly + H2O <=> L-Cysteine + Glycine (R00899, EC 3.4.11.1). Catalysed by leucyl aminopeptidase: FRD00_17610.
  Glutathione <=> (5-L-Glutamyl)-L-amino acid. Glutathione + L-Amino acid <=> Cys-Gly + (5-L-Glutamyl)-L-amino acid (R01262, EC 2.3.2.2). Catalysed by gamma-glutamyltranspeptidase / glutathione hydrolase: ggt.
  Glutathione <=> R-S-Glutathione. RX + Glutathione <=> Halide + R-S-Glutathione (R03522, EC 2.5.1.18). Catalysed by glutathione S-transferase: FRD00_00910, FRD00_11555, FRD00_22955, FRD00_25325.
  R-S-Glutathione <=> R-S-Cysteinylglycine. R-S-Glutathione + H2O <=> R-S-Cysteinylglycine + L-Glutamate (R03916, EC 2.3.2.2). Catalysed by gamma-glutamyltranspeptidase / glutathione hydrolase: ggt.
  R-S-Cysteinylglycine <=> S-Substituted L-cysteine. R-S-Cysteinylglycine + H2O <=> S-Substituted L-cysteine + Glycine (R04951, EC 3.4.11.1). Catalysed by leucyl aminopeptidase: FRD00_17610.
  Glutathione <=> 5-Oxoproline + Cys-Gly. Glutathione <=> Cys-Gly + 5-Oxoproline (R11861, EC 4.3.2.7). Catalysed by glutathione-specific gamma-glutamylcyclotransferase: FRD00_12445.
  Glutathione disulfide <=> Glutathione. Hydrogen peroxide + 2 Glutathione <=> Glutathione disulfide + 2 H2O (R00274, EC 1.11.1.9). Catalysed by glutathione peroxidase: FRD00_07335.
  Nitroalkane <=> Nitrite. Ethylnitronate + Oxygen + Reduced FMN <=> Acetaldehyde + Nitrite + FMN + H2O (R00025, EC 1.13.12.16). Catalysed by nitronate monooxygenase: FRD00_05555, FRD00_24835.
  L-Asparagine <=> L-Aspartate. L-Asparagine + H2O <=> L-Aspartate + Ammonia (R00485, EC 3.5.1.1). Catalysed by L-asparaginase: FRD00_23720; L-asparaginase / beta-aspartyl-peptidase: FRD00_18665.
  L-Asparagine <=> L-Aspartate. ATP + L-Aspartate + L-Glutamine + H2O <=> AMP + Diphosphate + L-Asparagine + L-Glutamate (R00578, EC 6.3.5.4). Catalysed by asparagine synthase (glutamine-hydrolysing): asnB (FRD00_13225), asnB (FRD00_13235), FRD00_18340.
  ITP <=> IMP. ITP + H2O <=> IMP + Diphosphate (R00720, EC 3.6.1.66). Catalysed by XTP/dITP diphosphohydrolase: FRD00_11980; nucleoside triphosphate diphosphatase: FRD00_29020.
  ITP <=> IDP. ATP + IDP <=> ADP + ITP (R00722, EC 2.7.4.6). Catalysed by nucleoside-diphosphate kinase: FRD00_28030.
  Ethanol <=> Acetaldehyde. Ethanol + NADP+ <=> Acetaldehyde + NADPH + H+ (R00746, EC 1.1.1.2). Catalysed by alcohol dehydrogenase (NADP+): FRD00_16205.
  Dolichyl phosphate D-mannose <=> GDP-mannose + Dolichyl phosphate. GDP-mannose + Dolichyl phosphate <=> GDP + Dolichyl phosphate D-mannose (R01009, EC 2.4.1.83). Catalysed by dolichol-phosphate mannosyltransferase: FRD00_09450.
  Butanal <=> Butanoyl-CoA. Butanal + CoA + NAD+ <=> Butanoyl-CoA + NADH + H+ (R01172, EC 1.2.1.10). Catalysed by acetaldehyde dehydrogenase: FRD00_17520.
  Butanoylphosphate <=> Butanoyl-CoA. Butanoyl-CoA + Orthophosphate <=> CoA + Butanoylphosphate (R01174, EC 2.3.1.19). Catalysed by phosphate butyryltransferase: FRD00_20380.
  Cob(I)alamin <=> Cobamide coenzyme. ATP + Cob(I)alamin <=> Triphosphate + Cobamide coenzyme (R01492, EC 2.5.1.17). Catalysed by cob(I)alamin adenosyltransferase: FRD00_17345.
  Deoxycytidine <=> dCMP. dCMP + H2O <=> Deoxycytidine + Orthophosphate (R01664, EC 3.1.3.5). Catalysed by 5'-nucleotidase: FRD00_20055; 5'/3'-nucleotidase: surE.
  Deoxycytidine <=> dCMP. ATP + Deoxycytidine <=> ADP + dCMP (R01666, EC 2.7.1.74). Catalysed by deoxyadenosine/deoxycytidine kinase: FRD00_14380, FRD00_29235.
  Pyridoxal <=> Pyridoxine. Pyridoxine + NADP+ <=> Pyridoxal + NADPH + H+ (R01708, EC 1.1.1.65). Catalysed by pyridoxine 4-dehydrogenase: FRD00_18030.
  Pyridoxal <=> Pyridoxamine. Pyridoxamine + H2O + Oxygen <=> Pyridoxal + Ammonia + Hydrogen peroxide (R01710, EC 1.4.3.5). Catalysed by pyridoxamine 5'-phosphate oxidase: FRD00_01680, pdxH.
  Pyridoxal <=> Pyridoxine. Pyridoxine + Oxygen <=> Pyridoxal + Hydrogen peroxide (R01711, EC 1.4.3.5). Catalysed by pyridoxamine 5'-phosphate oxidase: FRD00_01680, pdxH.
  (R)-S-Lactoylglutathione <=> (R)-Lactate. (R)-S-Lactoylglutathione + H2O <=> Glutathione + (R)-Lactate (R01736, EC 3.1.2.6). Catalysed by hydroxyacylglutathione hydrolase: FRD00_02725, FRD00_14385, FRD00_24525.
  O-Acetyl-L-homoserine <=> L-Homocysteine. O-Acetyl-L-homoserine + Thiosulfate + Thioredoxin + H+ <=> L-Homocysteine + Sulfite + Thioredoxin disulfide + Acetate (R02026). Catalysed by cystathionine gamma-synthase: FRD00_08455.
  Imidazole-4-acetaldehyde <=> Imidazole-4-acetate. Imidazole-4-acetaldehyde + NAD+ + H2O <=> Imidazole-4-acetate + NADH + H+ (R04065, EC 1.2.1.3). Catalysed by aldehyde dehydrogenase (NAD+): FRD00_14620.
  N-Methylhistamine <=> Methylimidazole acetaldehyde. N-Methylhistamine + H2O + Oxygen <=> Methylimidazole acetaldehyde + Ammonia + Hydrogen peroxide (R04674, EC 1.4.3.4). Catalysed by monoamine oxidase: FRD00_27645.
  Nicotinamide-beta-riboside <=> Nicotinamide. Nicotinamide-beta-riboside + Orthophosphate <=> Nicotinamide + alpha-D-Ribose 1-phosphate (R02294, EC 2.4.2.1). Catalysed by purine-nucleoside phosphorylase: FRD00_07980; purine-nucleoside phosphorylase: FRD00_10470.
  Nicotinamide-beta-riboside <=> Nicotinamide D-ribonucleotide. Nicotinamide D-ribonucleotide + H2O <=> Nicotinamide-beta-riboside + Orthophosphate (R02323, EC 3.1.3.5). Catalysed by 5'-nucleotidase: FRD00_20055; 5'/3'-nucleotidase: surE.
  Nicotinamide D-ribonucleotide <=> NAD+. NAD+ + H2O <=> AMP + Nicotinamide D-ribonucleotide (R00103, EC 3.6.1.9). Catalysed by nucleoside triphosphate diphosphatase: FRD00_29020.
  Nicotinamide D-ribonucleotide <=> NAD+. ATP + Nicotinamide D-ribonucleotide <=> Diphosphate + NAD+ (R00137, EC 2.7.7.18). Catalysed by nicotinate-nucleotide adenylyltransferase: nadD.
  Deoxycytidine <=> Deoxyuridine. Deoxycytidine + H2O <=> Deoxyuridine + Ammonia (R02485, EC 3.5.4.5). Catalysed by cytidine deaminase: FRD00_05230, FRD00_07975.
  Deoxyuridine <=> dUMP. ATP + Deoxyuridine <=> ADP + dUMP (R02099, EC 2.7.1.21). Catalysed by thymidine kinase: FRD00_28835.
  Deoxyuridine <=> dUMP. dUMP + H2O <=> Deoxyuridine + Orthophosphate (R02102, EC 3.1.3.5). Catalysed by 5'-nucleotidase: FRD00_20055; 5'/3'-nucleotidase: surE.
  Deoxyuridine <=> Uracil. Deoxyuridine + Orthophosphate <=> Uracil + 2-Deoxy-D-ribose 1-phosphate (R02484, EC 2.4.2.2, 2.4.2.4, 2.4.2.1). Catalysed by pyrimidine-nucleoside phosphorylase: FRD00_10060; thymidine phosphorylase: FRD00_05130; purine-nucleoside phosphorylase: FRD00_07980; purine-nucleoside phosphorylase: FRD00_10470.
  (R)-S-Lactoylglutathione <=> Methylglyoxal. (R)-S-Lactoylglutathione <=> Glutathione + Methylglyoxal (R02530, EC 4.4.1.5). Catalysed by lactoylglutathione lyase: FRD00_08305, gloA (FRD00_25035).
  Prostaglandin F2alpha <=> Prostaglandin E2. Prostaglandin F2alpha + NADP+ <=> Prostaglandin E2 + NADPH + H+ (R02581, EC 1.1.1.184, 1.1.1.189). Catalysed by carbonyl reductase 1: FRD00_05770.
  beta-D-Fructose 6-phosphate <=> alpha-D-Glucose 6-phosphate. alpha-D-Glucose 6-phosphate <=> beta-D-Fructose 6-phosphate (R02740, EC 5.3.1.9). Catalysed by glucose-6-phosphate isomerase: FRD00_28280.
  2-Deoxy-D-ribose 1-phosphate <=> 2-Deoxy-D-ribose 5-phosphate (R02749, EC 5.4.2.7). Catalysed by phosphopentomutase: FRD00_19030.
  2-Deoxy-D-ribose 5-phosphate <=> D-Glyceraldehyde 3-phosphate. 2-Deoxy-D-ribose 5-phosphate <=> D-Glyceraldehyde 3-phosphate + Acetaldehyde (R01066, EC 4.1.2.4). Catalysed by deoxyribose-phosphate aldolase: deoC (FRD00_14615).
  3-Oxoacyl-[acyl-carrier protein] <=> (3R)-3-Hydroxyacyl-[acyl-carrier protein]. (3R)-3-Hydroxyacyl-[acyl-carrier protein] + NADP+ <=> 3-Oxoacyl-[acyl-carrier protein] + NADPH + H+ (R02767, EC 1.1.1.100). Catalysed by 3-oxoacyl-[acyl-carrier protein] reductase: FRD00_05590, FRD00_05900.
  (3R)-3-Hydroxyacyl-[acyl-carrier protein] <=> trans-2,3-Dehydroacyl-[acyl-carrier protein]. (3R)-3-Hydroxyacyl-[acyl-carrier protein] <=> trans-2,3-Dehydroacyl-[acyl-carrier protein] + H2O (R10208, EC 4.2.1.59). Catalysed by 3-hydroxyacyl-[acyl-carrier-protein] dehydratase: FRD00_23130.
  UDP-N-acetylmuramoyl-L-alanine <=> UDP-N-acetylmuramoyl-L-alanyl-D-glutamate. ATP + UDP-N-acetylmuramoyl-L-alanine + D-Glutamate <=> ADP + Orthophosphate + UDP-N-acetylmuramoyl-L-alanyl-D-glutamate (R02783, EC 6.3.2.9). Catalysed by UDP-N-acetylmuramoylalanine--D-glutamate ligase: murD (FRD00_28995).
  UDP-N-acetylmuramoyl-L-alanyl-gamma-D-glutamyl-L-lysine <=> UDPMurNAc(oyl-L-Ala-D-gamma-Glu-L-Lys-D-Ala-D-Ala). ATP + UDP-N-acetylmuramoyl-L-alanyl-gamma-D-glutamyl-L-lysine + D-Alanyl-D-alanine <=> ADP + Orthophosphate + UDPMurNAc(oyl-L-Ala-D-gamma-Glu-L-Lys-D-Ala-D-Ala) (R04573, EC 6.3.2.10). Catalysed by Alr-MurF fusion protein: alr; UDP-N-acetylmuramoyl-tripeptide--D-alanyl-D-alanine ligase: murF.
  UDPMurNAc(oyl-L-Ala-D-gamma-Glu-L-Lys-D-Ala-D-Ala) <=> MurAc(oyl-L-Ala-D-gamma-Glu-L-Lys-D-Ala-D-Ala)-diphospho-undecaprenol. UDPMurNAc(oyl-L-Ala-D-gamma-Glu-L-Lys-D-Ala-D-Ala) + di-trans,poly-cis-Undecaprenyl phosphate <=> UMP + MurAc(oyl-L-Ala-D-gamma-Glu-L-Lys-D-Ala-D-Ala)-diphospho-undecaprenol (R05629, EC 2.7.8.13). Catalysed by phospho-N-acetylmuramoyl-pentapeptide-transferase: FRD00_29710.
  MurAc(oyl-L-Ala-D-gamma-Glu-L-Lys-D-Ala-D-Ala)-diphospho-undecaprenol <=> Undecaprenyl-diphospho-N-acetylmuramoyl-(N-acetylglucosamine)-L-alanyl-gamma-D-glutamyl-L-lysyl-D-alanyl-D-alanine. MurAc(oyl-L-Ala-D-gamma-Glu-L-Lys-D-Ala-D-Ala)-diphospho-undecaprenol + UDP-N-acetyl-alpha-D-glucosamine <=> Undecaprenyl-diphospho-N-acetylmuramoyl-(N-acetylglucosamine)-L-alanyl-gamma-D-glutamyl-L-lysyl-D-alanyl-D-alanine + UDP (R05662, EC 2.4.1.227). Catalysed by UDP-N-acetylglucosamine--N-acetylmuramyl-(pentapeptide) pyrophosphoryl-undecaprenol N-acetylglucosamine transferase: murG.
  XTP <=> Xanthosine 5'-phosphate. XTP + H2O <=> Xanthosine 5'-phosphate + Diphosphate (R02720, EC 3.6.1.66). Catalysed by XTP/dITP diphosphohydrolase: FRD00_11980.
  5-Hydroxyindoleacetaldehyde <=> Serotonin. Serotonin + H2O + Oxygen <=> 5-Hydroxyindoleacetaldehyde + Ammonia + Hydrogen peroxide (R02908, EC 1.4.3.4). Catalysed by monoamine oxidase: FRD00_27645.
  Pantetheine <=> Pantetheine 4'-phosphate. ATP + Pantetheine <=> ADP + Pantetheine 4'-phosphate (R02971, EC 2.7.1.33). Catalysed by type III pantothenate kinase: FRD00_04555.
  UDP-N-acetylmuramoyl-L-alanine <=> UDP-N-acetylmuramate. ATP + UDP-N-acetylmuramate + L-Alanine <=> ADP + Orthophosphate + UDP-N-acetylmuramoyl-L-alanine (R03193, EC 6.3.2.8). Catalysed by UDP-N-acetylmuramate--alanine ligase: murC (FRD00_29000).
  O-Acetyl-L-homoserine <=> L-Cystathionine. O-Acetyl-L-homoserine + L-Cysteine <=> L-Cystathionine + Acetate (R03217, EC 2.5.1.48). Catalysed by cystathionine gamma-synthase: FRD00_08455.
  4-Trimethylammoniobutanal <=> 4-Trimethylammoniobutanoate. 4-Trimethylammoniobutanal + NAD+ + H2O <=> 4-Trimethylammoniobutanoate + NADH + H+ (R03283, EC 1.2.1.3). Catalysed by aldehyde dehydrogenase (NAD+): FRD00_14620.
  3'-AMP <=> Adenosine. 3'-AMP + H2O <=> Adenosine + Orthophosphate (R01562, EC 3.1.3.6). Catalysed by 5'/3'-nucleotidase: surE.
  3'-UMP <=> Uridine. 3'-UMP + H2O <=> Uridine + Orthophosphate (R01877, EC 3.1.3.6). Catalysed by 5'/3'-nucleotidase: surE.
  Carbamate <=> Carbamoyl phosphate. ATP + Carbamate <=> ADP + Carbamoyl phosphate (R01395, EC 6.3.5.5). Catalysed by carbamoyl-phosphate synthase large subunit: carB; carbamoyl-phosphate synthase small subunit: carA.
  D-Allose 6-phosphate <=> D-Allulose 6-phosphate (R09030, EC 5.3.1.6). Catalysed by ribose 5-phosphate isomerase B: rpiB.
  L-Selenocysteine <=> L-Alanine + Hydrogen selenide. L-Selenocysteine + Reduced acceptor <=> Hydrogen selenide + L-Alanine + Acceptor (R03599, EC 4.4.1.16). Catalysed by cysteine desulfurase / selenocysteine lyase: FRD00_16995, FRD00_29160.
  Hydrogen selenide <=> Selenophosphoric acid. ATP + Hydrogen selenide + H2O <=> AMP + Selenophosphoric acid + Orthophosphate (R03595, EC 2.7.9.3). Catalysed by selenide, water dikinase: selD (FRD00_24015).
  Glutaminyl-tRNA <=> L-Glutamine. ATP + L-Glutamine + tRNA(Gln) <=> AMP + Diphosphate + Glutaminyl-tRNA (R03652, EC 6.1.1.18). Catalysed by glutaminyl-tRNA synthetase: FRD00_23495.
  Aminoacetone <=> Methylglyoxal. Aminoacetone + H2O + Oxygen <=> Methylglyoxal + Ammonia + Hydrogen peroxide (R02529, EC 1.4.3.4). Catalysed by monoamine oxidase: FRD00_27645.
  Glutaminyl-tRNA <=> L-Glutamyl-tRNA(Gln). Glutaminyl-tRNA + L-Glutamate + Orthophosphate + ADP <=> L-Glutamyl-tRNA(Gln) + L-Glutamine + ATP + H2O (R03905, EC 6.3.5.7). Catalysed by aspartyl-tRNA(Asn)/glutamyl-tRNA(Gln) amidotransferase subunit A: gatA (FRD00_08665); aspartyl-tRNA(Asn)/glutamyl-tRNA(Gln) amidotransferase subunit B: gatB (FRD00_08660); aspartyl-tRNA(Asn)/glutamyl-tRNA(Gln) amidotransferase subunit C: gatC (FRD00_08670).
  3'-CMP <=> Cytidine. 3'-CMP + H2O <=> Cytidine + Orthophosphate (R02370, EC 3.1.3.6). Catalysed by 5'/3'-nucleotidase: surE.
  3-Hydroxyisovaleryl-CoA <=> 3-Methylcrotonyl-CoA. 3-Hydroxyisovaleryl-CoA <=> 3-Methylcrotonyl-CoA + H2O (R04137, EC 4.2.1.17). Catalysed by 3-hydroxyacyl-CoA dehydrogenase / enoyl-CoA hydratase / 3-hydroxybutyryl-CoA epimerase: FRD00_08285, fadJ.
  (2S,3S)-3-Hydroxy-2-methylbutanoyl-CoA <=> 2-Methylacetoacetyl-CoA. (2S,3S)-3-Hydroxy-2-methylbutanoyl-CoA + NAD+ <=> 2-Methylacetoacetyl-CoA + NADH + H+ (R04203, EC 1.1.1.35). Catalysed by 3-hydroxyacyl-CoA dehydrogenase / enoyl-CoA hydratase / 3-hydroxybutyryl-CoA epimerase: FRD00_08285, fadJ.
  (2S,3S)-3-Hydroxy-2-methylbutanoyl-CoA <=> 2-Methylbut-2-enoyl-CoA. (2S,3S)-3-Hydroxy-2-methylbutanoyl-CoA <=> 2-Methylbut-2-enoyl-CoA + H2O (R04204, EC 4.2.1.17). Catalysed by 3-hydroxyacyl-CoA dehydrogenase / enoyl-CoA hydratase / 3-hydroxybutyryl-CoA epimerase: FRD00_08285, fadJ.
  2-Methylbut-2-enoyl-CoA <=> (S)-2-Methylbutanoyl-CoA. (S)-2-Methylbutanoyl-CoA + Acceptor <=> 2-Methylbut-2-enoyl-CoA + Reduced acceptor (R03172, EC 1.3.8.5, 1.3.8.7). Catalysed by acyl-CoA dehydrogenase: FRD00_01470, FRD00_12470, FRD00_17780, FRD00_23010; short-chain 2-methylacyl-CoA dehydrogenase: FRD00_04700.
  O-1-Alk-1-enyl-2-acyl-sn-glycero-3-phosphoethanolamine <=> 2-Acyl-1-(1-alkenyl)-sn-glycero-3-phosphate. O-1-Alk-1-enyl-2-acyl-sn-glycero-3-phosphoethanolamine + H2O <=> 2-Acyl-1-(1-alkenyl)-sn-glycero-3-phosphate + Ethanolamine (R07385, EC 3.1.4.4). Catalysed by phospholipase D1/2: FRD00_29525.
  5-Hydroxyindoleacetaldehyde <=> 5-Hydroxyindoleacetate. 5-Hydroxyindoleacetaldehyde + NAD+ + H2O <=> 5-Hydroxyindoleacetate + H+ + NADH (R04903, EC 1.2.1.3). Catalysed by aldehyde dehydrogenase (NAD+): FRD00_14620.
  5-Hydroxykynurenamine <=> 4,6-Dihydroxyquinoline. 5-Hydroxykynurenamine + H2O + Oxygen <=> 4,6-Dihydroxyquinoline + Ammonia + Hydrogen peroxide + H2O (R04908, EC 1.4.3.4). Catalysed by monoamine oxidase: FRD00_27645.
  5-Hydroxykynurenamine <=> 5-Hydroxykynurenine. 5-Hydroxykynurenamine + CO2 <=> 5-Hydroxykynurenine (R04909, EC 4.1.1.28). Catalysed by aromatic-L-amino-acid/L-tryptophan decarboxylase: FRD00_06570.
  Se-Methyl-L-selenocysteine <=> Methaneselenol. Se-Methyl-L-selenocysteine + H2O <=> Pyruvate + Ammonia + Methaneselenol (R09366, EC 4.4.1.1). Catalysed by cystathionine gamma-lyase: FRD00_25910.
  L-Selenocysteine <=> L-Selenocystathionine. O-Phosphorylhomoserine + L-Selenocysteine <=> L-Selenocystathionine + Orthophosphate (R04944, EC 2.5.1.48). Catalysed by cystathionine gamma-synthase: FRD00_08455.
  Selenohomocysteine <=> L-Selenomethionine. Selenohomocysteine + 5-Methyltetrahydropteroyltri-L-glutamate <=> L-Selenomethionine + Tetrahydropteroyltri-L-glutamate (R09365, EC 2.1.1.13). Catalysed by 5-methyltetrahydrofolate--homocysteine methyltransferase: metH; methionine synthase / methylenetetrahydrofolate reductase (NADH): FRD00_22310.
  L-Selenomethionine <=> Methaneselenol. L-Selenomethionine + H2O <=> Methaneselenol + Ammonia + 2-Oxobutanoate (R04770, EC 4.4.1.1, 4.4.1.11). Catalysed by cystathionine gamma-lyase: FRD00_25910; methionine-gamma-lyase: FRD00_21810.
  L-Selenomethionine <=> Selenomethionyl-tRNA(Met). ATP + L-Selenomethionine + tRNA(Met) <=> AMP + Diphosphate + Selenomethionyl-tRNA(Met) (R04773, EC 6.1.1.10). Catalysed by methionyl-tRNA synthetase: metG (FRD00_25595).
  L-Selenocysteine <=> L-Selenocystathionine. O-Succinyl-L-homoserine + L-Selenocysteine <=> L-Selenocystathionine + Succinate (R04946, EC 2.5.1.48). Catalysed by cystathionine gamma-synthase: FRD00_08455.
  Guanosine 3'-phosphate <=> Guanosine. Guanosine 3'-phosphate + H2O <=> Guanosine + Orthophosphate (R02148, EC 3.1.3.6). Catalysed by 5'/3'-nucleotidase: surE.
  trans-3-Chloroacrylic acid <=> trans-3-Chloroallyl aldehyde. trans-3-Chloroallyl aldehyde + H2O <=> trans-3-Chloroacrylic acid + 2 H+ (R05237, EC 1.2.1.3). Catalysed by aldehyde dehydrogenase (NAD+): FRD00_14620.
  trans-3-Chloro-2-propene-1-ol <=> trans-1,3-Dichloropropene. trans-1,3-Dichloropropene + H2O <=> trans-3-Chloro-2-propene-1-ol + Hydrochloric acid (R05367, EC 3.8.1.5). Catalysed by haloalkane dehalogenase: FRD00_16330, FRD00_17830, FRD00_24620.
  cis-3-Chloroacrylic acid <=> cis-3-Chloroallyl aldehyde. cis-3-Chloroallyl aldehyde + H2O <=> cis-3-Chloroacrylic acid + 2 H+ (R05238, EC 1.2.1.3). Catalysed by aldehyde dehydrogenase (NAD+): FRD00_14620.
  cis-3-Chloro-2-propene-1-ol <=> cis-1,3-Dichloropropene. cis-1,3-Dichloropropene + H2O <=> cis-3-Chloro-2-propene-1-ol + Hydrochloric acid (R05368, EC 3.8.1.5). Catalysed by haloalkane dehalogenase: FRD00_16330, FRD00_17830, FRD00_24620.
  Chloroacetic acid <=> Chloroacetaldehyde. Chloroacetaldehyde + NAD+ + H2O <=> Chloroacetic acid + NADH + H+ (R05286, EC 1.2.1.3). Catalysed by aldehyde dehydrogenase (NAD+): FRD00_14620.
  2-Chloroethanol <=> 1,2-Dichloroethane. 1,2-Dichloroethane + H2O <=> 2-Chloroethanol + Hydrochloric acid (R05284, EC 3.8.1.5). Catalysed by haloalkane dehalogenase: FRD00_16330, FRD00_17830, FRD00_24620.
  Chloroacetaldehyde <=> 2-Chloroethanol. 2-Chloroethanol + 2 Ferricytochrome cL <=> Chloroacetaldehyde + 2 Ferrocytochrome cL + 2 H+ (R09128, EC 1.1.2.7). Catalysed by methanol dehydrogenase (cytochrome c) subunit 2: FRD00_19075.
  cis-2-Chloro-4-carboxymethylenebut-2-en-1,4-olide <=> 2-Chloromaleylacetate. cis-2-Chloro-4-carboxymethylenebut-2-en-1,4-olide + H2O <=> 2-Chloromaleylacetate (R05511, EC 3.1.1.45). Catalysed by carboxymethylenebutenolidase: FRD00_24240.
  L-Allothreonine <=> Glycine. L-Allothreonine <=> Glycine + Acetaldehyde (R06171, EC 4.1.2.48). Catalysed by threonine aldolase: ltaE.
  (6Z,9Z,12Z)-Octadecatrienoic acid <=> Linoleate. Linoleate + 2 Reduced ferredoxin + Oxygen + 2 H+ <=> (6Z,9Z,12Z)-Octadecatrienoic acid + 2 Oxidized ferredoxin + 2 H2O (R07063, EC 1.14.19.46). Catalysed by sn-1 linoleoyl-lipid 6-desaturase: FRD00_03300, FRD00_23105.
  2-Fluorobenzoate <=> 2-Fluorocyclohexadiene-cis,cis-1,2-diol-1-carboxylate. 2-Fluorobenzoate + NADH + H+ + Oxygen <=> 2-Fluorocyclohexadiene-cis,cis-1,2-diol-1-carboxylate + NAD+ (R08100, EC 1.14.12.10). Catalysed by benzoate/toluate 1,2-dioxygenase subunit beta: FRD00_29870.
  3-Fluorobenzoate <=> 5-Fluorocyclohexadiene-cis,cis-1,2-diol-1-carboxylate. 3-Fluorobenzoate + NADH + H+ + Oxygen <=> 5-Fluorocyclohexadiene-cis,cis-1,2-diol-1-carboxylate + NAD+ (R08109, EC 1.14.12.10). Catalysed by benzoate/toluate 1,2-dioxygenase subunit beta: FRD00_29870.
  4-Fluorocatechol <=> 3-Fluoro-cis,cis-muconate. 4-Fluorocatechol + Oxygen <=> 3-Fluoro-cis,cis-muconate (R08115, EC 1.13.11.1). Catalysed by catechol 1,2-dioxygenase: FRD00_26505.
  4-Fluoromuconolactone <=> 2-Maleylacetate. 4-Fluoromuconolactone + H2O <=> 2-Maleylacetate + Hydrofluoric acid (R08121, EC 3.1.1.45). Catalysed by carboxymethylenebutenolidase: FRD00_24240.
  4-Fluorobenzoate <=> 4-Fluorocyclohexadiene-cis,cis-1,2-diol-1-carboxylate. 4-Fluorobenzoate + NADH + H+ + Oxygen <=> 4-Fluorocyclohexadiene-cis,cis-1,2-diol-1-carboxylate + NAD+ (R08110, EC 1.14.12.10). Catalysed by benzoate/toluate 1,2-dioxygenase subunit beta: FRD00_29870.
  Ethanol <=> Acetaldehyde. Ethanol + 2 Ferricytochrome cL <=> Acetaldehyde + 2 Ferrocytochrome cL + 2 H+ (R09127, EC 1.1.2.7). Catalysed by methanol dehydrogenase (cytochrome c) subunit 2: FRD00_19075.
  Linamarin <=> Acetone cyanohydrin. Linamarin + H2O <=> Acetone cyanohydrin + beta-D-Glucose (R10040, EC 3.2.1.21). Catalysed by beta-glucosidase: FRD00_24565.
  (S)-2-Aminobutanoate <=> 2-Oxobutanoate. (S)-2-Aminobutanoate + 2-Oxoglutarate <=> 2-Oxobutanoate + L-Glutamate (R10991, EC 2.6.1.42). Catalysed by branched-chain amino acid aminotransferase: FRD00_21950.
  (S)-2-Aminobutanoate <=> gamma-L-Glutamyl-L-2-aminobutyrate. ATP + L-Glutamate + (S)-2-Aminobutanoate <=> ADP + Orthophosphate + gamma-L-Glutamyl-L-2-aminobutyrate (R10993, EC 6.3.2.2). Catalysed by glutamate---cysteine ligase: FRD00_24300.
  gamma-L-Glutamyl-L-2-aminobutyrate <=> Ophthalmate. ATP + gamma-L-Glutamyl-L-2-aminobutyrate + Glycine <=> ADP + Orthophosphate + Ophthalmate (R10994, EC 6.3.2.3). Catalysed by glutathione synthase: gshB.
  Acyl-[acyl-carrier protein] <=> Acyl phosphate. Acyl-[acyl-carrier protein] + Orthophosphate <=> Acyl phosphate + Acyl-carrier protein (R12240, EC 2.3.1.274). Catalysed by phosphate acyltransferase: plsX (FRD00_07765).
  Daidzin <=> Daidzein. Daidzin + H2O <=> Daidzein + beta-D-Glucose (R13051, EC 3.2.1.21). Catalysed by beta-glucosidase: FRD00_24565.
  D-Cysteate <=> Pyruvate. D-Cysteate + H2O <=> Pyruvate + HSO3- + Ammonia (R13759). Catalysed by L-cysteate sulfo-lyase: FRD00_28910.
  1,3,4,6-Tetrachloro-1,4-cyclohexadiene + H2O <=> 2,4,5-Trichloro-2,5-cyclohexadiene-1-ol + Hydrochloric acid (R05369, EC 3.8.1.5). Catalysed by haloalkane dehalogenase: FRD00_16330, FRD00_17830, FRD00_24620.
  2,4,5-Trichloro-2,5-cyclohexadiene-1-ol + H2O <=> 2,5-Dichloro-2,5-cyclohexadiene-1,4-diol + Hydrochloric acid (R05370, EC 3.8.1.5). Catalysed by haloalkane dehalogenase: FRD00_16330, FRD00_17830, FRD00_24620.

## Other genes on the map
  FRD00_23825: hypothetical protein [K00404; EC 7.1.1.9]
  FRD00_23920: c-type cytochrome [K00406]
  FRD00_20280: acyl-CoA desaturase [K00507; EC 1.14.19.1]
  FRD00_21885: acyl-CoA desaturase [K00507; EC 1.14.19.1]
  FRD00_06630: F0F1 ATP synthase subunit A [K02108]
  atpB (FRD00_08790): F0F1 ATP synthase subunit A [K02108]
  FRD00_06640: F0F1 ATP synthase subunit B [K02109]
  atpF (FRD00_08580): F0F1 ATP synthase subunit B [K02109]
  FRD00_08585: ATP synthase F0 subunit B [K02109]
  FRD00_06635: F0F1 ATP synthase subunit C [K02110]
  FRD00_08785: ATP synthase F0 subunit C [K02110]
  FRD00_06645: alternate F1F0 ATPase, F1 subunit alpha [K02111; EC 7.1.2.2, 7.2.2.1]
  FRD00_08570: F0F1 ATP synthase subunit alpha [K02111; EC 7.1.2.2, 7.2.2.1]
  FRD00_06610: F0F1 ATP synthase subunit beta [K02112; EC 7.1.2.2, 7.2.2.1]
  FRD00_19965: hypothetical protein [K02112; EC 7.1.2.2, 7.2.2.1]
  atpH (FRD00_08575): ATP synthase F1 subunit delta [K02113]
  FRD00_06615: F0F1 ATP synthase subunit epsilon [K02114]
  atpC (FRD00_08550): ATP synthase F1 subunit epsilon [K02114]
  FRD00_06650: F0F1 ATP synthase subunit gamma [K02115]
  atpG (FRD00_08565): ATP synthase F1 subunit gamma [K02115]
  FRD00_03610: cytochrome c oxidase assembly protein [K02258]
  ctaD (FRD00_03590): cytochrome c oxidase subunit I [K02274; EC 7.1.1.9]
  FRD00_05295: cytochrome C oxidase subunit I [K02274; EC 7.1.1.9]
  FRD00_05310: hypothetical protein [K02274; EC 7.1.1.9]
  ctaD (FRD00_06755): cytochrome c oxidase subunit I [K02274; EC 7.1.1.9]
  FRD00_03585: c-type cytochrome [K02275; EC 7.1.1.9]
  FRD00_05300: cytochrome C oxidase subunit II [K02275; EC 7.1.1.9]
  coxB (FRD00_06745): cytochrome c oxidase subunit II [K02275; EC 7.1.1.9]
  FRD00_03595: bb3-type cytochrome oxidase subunit IV [K02276; EC 7.1.1.9]
  FRD00_06760: cytochrome c oxidase subunit 3 family protein [K02276; EC 7.1.1.9]
  FRD00_03600: hypothetical protein [K02277; EC 7.1.1.9]
  FRD00_06765: caa(3)-type oxidase subunit IV [K02277; EC 7.1.1.9]
  FRD00_29725: PASTA domain-containing protein [K03587; EC 3.4.16.4]
  FRD00_06485: NAD(P)/FAD-dependent oxidoreductase [K03885; EC 1.6.5.9]
  FRD00_19835: hypothetical protein [K03885; EC 1.6.5.9]
  FRD00_28405: penicillin-binding protein [K05364]
  FRD00_02625: PBP1A family penicillin-binding protein [K05366; EC 2.4.99.28, 3.4.16.4]
  FRD00_08400: hypothetical protein [K05366; EC 2.4.99.28, 3.4.16.4]
  FRD00_18915: hypothetical protein [K05366; EC 2.4.99.28, 3.4.16.4]
  pbpC (FRD00_10020): penicillin-binding protein 1C [K05367; EC 2.4.99.28]
  pbpC (FRD00_19320): penicillin-binding protein 1C [K05367; EC 2.4.99.28]
  mrdA (FRD00_27590): penicillin-binding protein 2 [K05515; EC 3.4.16.4]
  dacB (FRD00_09405): D-alanyl-D-alanine carboxypeptidase/D-alanyl-D-alanine-endopeptidase [K07259; EC 3.4.16.4, 3.4.21.-]
  FRD00_18785: hypothetical protein [K13687; EC 2.4.2.-]
  ccoN (FRD00_23915): cytochrome-c oxidase, cbb3-type subunit I [K15862; EC 7.1.1.9]
  FRD00_00100: hypothetical protein [K15922; EC 3.2.1.199]
  FRD00_04315: CRTAC1 family protein [K21162]
  FRD00_14510: CRTAC1 family protein [K21162]

## Modules complete in this genome
  Cysteine biosynthesis, serine => cysteine (M00021)
  Tryptophan biosynthesis, chorismate => tryptophan (M00023)
  Tetrahydrofolate biosynthesis, GTP => THF (M00126)
  C10-C20 isoprenoid biosynthesis, bacteria (M00364)
  C10-C20 isoprenoid biosynthesis, archaea (M00365)
  Ornithine biosynthesis, glutamate => ornithine (M00028)
  Methionine degradation (M00035)
  De novo purine biosynthesis, PRPP + glutamine => IMP (M00048)
  Adenine ribonucleotide biosynthesis, IMP => ADP,ATP (M00049)
  Guanine ribonucleotide biosynthesis, IMP => GDP,GTP (M00050)
  Pyrimidine ribonucleotide biosynthesis, UMP => UDP/UTP,CDP/CTP (M00052)
  beta-Oxidation, acyl-CoA synthesis (M00086)
  Polyamine biosynthesis, arginine => agmatine => putrescine => spermidine (M00133)
  Cysteine biosynthesis, homocysteine + serine => cysteine (M00338)
  Citrate cycle, first carbon oxidation, oxaloacetate => 2-oxoglutarate (M00010)
  Citrate cycle, second carbon oxidation, 2-oxoglutarate => oxaloacetate (M00011)
  Glyoxylate cycle (M00012)
  Glycolysis, core module involving three-carbon compounds (M00002)
  PRPP biosynthesis, ribose-5P => PRPP (M00005)
  Glycolysis (Embden-Meyerhof pathway), glucose => pyruvate (M00001)
  NAD biosynthesis, aspartate => quinolinate => NAD (M00115)
  Glutathione biosynthesis, glutamate => glutathione (M00118)
  Pentose phosphate pathway, non-oxidative phase, fructose-6P => ribose-5P (M00007)
  Citrate cycle (TCA cycle, Krebs cycle) (M00009)
  Proline biosynthesis, glutamate => proline (M00015)
  Threonine biosynthesis, aspartate => homoserine => threonine (M00018)
  Coenzyme A biosynthesis, pantothenate => CoA (M00120)
  Heme biosynthesis, plants and bacteria, glutamate => heme (M00121)
  Biotin biosynthesis, pimeloyl-ACP/CoA => biotin (M00123)
  Lycopene biosynthesis, geranylgeranyl-PP => lycopene (M00097)
  Cytochrome c oxidase, prokaryotes (M00155)
  UDP-Glc biosynthesis, Glc => UDP-Glc (M00549)
  Glycine cleavage system (M00621)
  F-type ATPase, prokaryotes and chloroplasts (M00157)
  Phosphate acetyltransferase-acetate kinase pathway, acetyl-CoA => acetate (M00579)
  CAM (Crassulacean acid metabolism), dark (M00168)
  Pyruvate oxidation, pyruvate => acetyl-CoA (M00307)
  beta-Oxidation (M00087)
  Phosphatidylethanolamine (PE) biosynthesis, PA => PS => PE (M00093)
  dTDP-L-Rha biosynthesis, Glc-1P => dTDP-L-Rha (M00793)
  Arginine biosynthesis, glutamate => acetylcitrulline => arginine (M00845)
  Glycogen biosynthesis, glucose-1P => glycogen/starch (M00854)
  Lipoic acid biosynthesis, plants and bacteria, octanoyl-ACP => dihydrolipoyl-E2/H (M00881)
  Molybdenum cofactor biosynthesis, GTP => molybdenum cofactor (M00880)
  Proline degradation, proline => glutamate (M00970)
  UDP-GlcNAc biosynthesis, prokaryotes, Fru-6P => UDP-GlcNAc (M00909)
  Adenine ribonucleotide degradation, AMP => Urate (M00958)
  UDP-MurNAc biosynthesis, Fru-6P => UDP-MurNAc (M00995)
  GDP-L-Fuc biosynthesis, GDP-Man => GDP-L-Fuc (M01016)
  UDP-ManNAcA biosynthesis, UDP-GlcNAc => UDP-ManNAcA (M01014)
  GDP-Man biosynthesis, Fru-6P => GDP-Man (M01000)

## Related pathways
  Glycolysis / Gluconeogenesis; Citrate cycle (TCA cycle); Pentose phosphate pathway; Pentose and glucuronate interconversions; Fructose and mannose metabolism; Galactose metabolism; Ascorbate and aldarate metabolism; Fatty acid biosynthesis; Fatty acid degradation; Steroid biosynthesis; Ubiquinone and other terpenoid-quinone biosynthesis; Oxidative phosphorylation; Arginine biosynthesis; Purine metabolism; Pyrimidine metabolism; Alanine, aspartate and glutamate metabolism; Glycine, serine and threonine metabolism; Monobactam biosynthesis; Cysteine and methionine metabolism; Valine, leucine and isoleucine degradation; Valine, leucine and isoleucine biosynthesis; Lysine biosynthesis; Lysine degradation; Penicillin and cephalosporin biosynthesis; Arginine and proline metabolism; Carbapenem biosynthesis; Histidine metabolism; Tyrosine metabolism; Phenylalanine metabolism; Chlorocyclohexane and chlorobenzene degradation; Benzoate degradation; Fluorobenzoate degradation; Tryptophan metabolism; Phenylalanine, tyrosine and tryptophan biosynthesis; Novobiocin biosynthesis; beta-Alanine metabolism; Taurine and hypotaurine metabolism; Selenocompound metabolism; Cyanoamino acid metabolism; D-Amino acid metabolism; Glutathione metabolism; Starch and sucrose metabolism; Amino sugar and nucleotide sugar metabolism; Streptomycin biosynthesis; Polyketide sugar unit biosynthesis; Acarbose and validamycin biosynthesis; O-Antigen nucleotide sugar biosynthesis; Exopolysaccharide biosynthesis; Peptidoglycan biosynthesis; Teichoic acid biosynthesis; Glycerolipid metabolism; Inositol phosphate metabolism; Glycerophospholipid metabolism; Ether lipid metabolism; Arachidonic acid metabolism; alpha-Linolenic acid metabolism; Sphingolipid metabolism; Pyruvate metabolism; Dioxin degradation; Xylene degradation; Toluene degradation; Chloroalkane and chloroalkene degradation; Aminobenzoate degradation; Glyoxylate and dicarboxylate metabolism; Propanoate metabolism; Styrene degradation; Butanoate metabolism; One carbon pool by folate; Methane metabolism; Carbon fixation by Calvin cycle; Other carbon fixation pathways; Thiamine metabolism; Riboflavin metabolism; Vitamin B6 metabolism; Nicotinate and nicotinamide metabolism; Pantothenate and CoA biosynthesis; Biotin metabolism; Lipoic acid metabolism; Folate biosynthesis; Porphyrin metabolism; Terpenoid backbone biosynthesis; Carotenoid biosynthesis; Pinene, camphor and geraniol degradation; Sesquiterpenoid and triterpenoid biosynthesis; Nitrogen metabolism; Sulfur metabolism; Caprolactam degradation; Degradation of flavonoids; Biosynthesis of various plant secondary metabolites; Biosynthesis of unsaturated fatty acids
